One subsystem of AGORA2 Enterococcus faecalis DS5, a genome-scale metabolic model of Enterococcus faecalis DS5, version 2.01: 3 reactions and 7 genes.

reaction | equation | compartment | EC | gene rule | PMID
Biotin-amide amidohydrolase | Biotin amide + H2O ⇌ Biotin + Ammonium | cytosol | - | EFEG_RS13520 or EFEG_RS16625 | -
biotin-carboxyl-carrier-protein:carbon-dioxide ligase (ADP-forming) | Holocarboxylase (biotin covalent bound to Lys residue of apoC) + ATP + Bicarbonate → ADP + Carboxybiotin-carboxyl-carrier protein + H+ + phosphate | cytosol | - | (EFEG_RS14925 and EFEG_RS14915 and EFEG_RS16870 and unknown gene) or (WP_002389356.1 or WP_002399033.1) | -
Biotinidase (Biotin) | Biocytin + H2O → Biotin + L-lysine | cytosol | 3.5.1.12 | EFEG_RS16625 or EFEG_RS13520 | -

Subsystem: Biotin metabolism